380_genome (pavan-kumar-s/community_modelling): ethanol degradation IV
Organism: an organism or community that the file does not name
30 reactions and 4 genes.

- 2 H2O2 => 2 H2O + O2 in the cytosol. hydrogen-peroxide:hydrogen-peroxide oxidoreductase (EC 1.11.1.6, 1.11.1.21), encoded by NODE_6_95052_96824 or NODE_8_142559_144292 or NODE_8_140673_142424.
- H2O + NADP + 2,5-Dioxopentanoate <=> 2 H+ + 2-Oxoglutarate + NADPH in the cytosol. 2,5-dioxopentanoate:NADP+ 5-oxidoreductase (EC 1.2.1.3, 1.1.1.70), encoded by NODE_4_387117_386086.
- H2O2 + Methanol => 2 H2O + Formaldehyde in the cytosol. methanol:hydrogen-peroxide oxidoreductase (EC 1.11.1.6, 1.11.1.21), encoded by NODE_6_95052_96824 or NODE_8_142559_144292 or NODE_8_140673_142424.
- H2O + NAD + Acetaldehyde => 2 H+ + NADH + Acetate in the cytosol. Acetaldehyde:NAD+ oxidoreductase (EC 1.2.1.3, 1.1.1.70), encoded by NODE_4_387117_386086.
- ATP + CoA + Acetate => PPi + H+ + AMP + Acetyl-CoA in the cytosol. Acetate:CoA ligase (AMP-forming) (EC 6.2.1.1), no gene assigned.
- ATP + Acetate => PPi + Acetyl adenylate in the cytosol. ATP:acetate adenylyltransferase (EC 6.2.1.1), no gene assigned.
- CoA + Acetyl adenylate => H+ + AMP + Acetyl-CoA in the cytosol. acetyl adenylate:CoA acetyltransferase (EC 6.2.1.1), no gene assigned.
- 2 H+ + NADH + beta-Alanine <=> H2O + NAD + 3-Aminopropanal in the cytosol. 3-aminopropanal:NAD+ oxidoreductase (EC 1.2.1.3, 1.1.1.70), encoded by NODE_4_387117_386086.
- H2O + NAD + D-Glyceraldehyde => 2 H+ + NADH + Glycerate in the cytosol. D-Glyceraldehyde:NAD+ oxidoreductase (EC 1.2.1.3, 1.1.1.70), encoded by NODE_4_387117_386086.
- H2O + NADP + 4-Aminobutanal => 2 H+ + NADPH + GABA in the cytosol. 4-Aminobutyraldehyde:NAD+ oxidoreductase (EC 1.2.1.3, 1.1.1.70), encoded by NODE_4_387117_386086.
- H2O + NAD + 4-Aminobutanal => 2 H+ + NADH + GABA in the cytosol. 4-aminobutanal:NAD+ 1-oxidoreductase (EC 1.2.1.3, 1.1.1.70), encoded by NODE_4_387117_386086.
- H2O + NAD + Indoleacetaldehyde <=> 2 H+ + NADH + Indoleacetate in the cytosol. Indole-3-acetaldehyde:NAD+ oxidoreductase (EC 1.2.1.3, 1.1.1.70), encoded by NODE_4_387117_386086.
- H2O + NAD + 2-Propyn-1-al <=> 2 H+ + NADH + Propynoate in the cytosol. 2-Propyn-1-al:NAD+ oxidoreductase (EC 1.2.1.3, 1.1.1.70), encoded by NODE_4_387117_386086.
- 2 H2O + NAD + Glucurone => 3 H+ + NADH + D-Glucarate in the cytosol. D-Glucuronolactone:NAD+ oxidoreductase (EC 1.2.1.3, 1.1.1.70), encoded by NODE_4_387117_386086.
- H2O + NAD + 4-Trimethylammoniobutanal <=> 2 H+ + NADH + gamma-butyrobetaine in the cytosol. 4-Trimethylammoniobutanal:NAD+ 1-oxidoreductase (EC 1.2.1.3, 1.1.1.70), encoded by NODE_4_387117_386086.
- H2O + NAD + Protocatechuatealdehyde <=> 2 H+ + NADH + Homoprotocatechuate in the cytosol. 3,4-Dihydroxyphenylacetaldehyde:NAD+ oxidoreductase (EC 1.2.1.3, 1.1.1.70), encoded by NODE_4_387117_386086.
- H2O + NAD + 3-Oxo-2-methylpropanoate <=> 2 H+ + NADH + Methylmalonate in the cytosol. (S)-Methylmalonate semialdehyde:NAD+ oxidoreductase (EC 1.2.1.3, 1.1.1.70), encoded by NODE_4_387117_386086.
- H2O + NAD + Imidazole acetaldehyde <=> 2 H+ + NADH + 4-Imidazoleacetate in the cytosol. Imidazole acetaldehyde:NAD+ oxidoreductase (EC 1.2.1.3, 1.1.1.70), encoded by NODE_4_387117_386086.
- H2O + NAD + 3alpha,7alpha-Dihydroxy-5beta-cholestan-26-al <=> 2 H+ + NADH + 3alpha,7alpha-Dihydroxy-5beta-cholestanate in the cytosol. 3alpha,7alpha-Dihydroxy-5beta-cholestan-26-al:NAD+ oxidoreductase (EC 1.2.1.3, 1.1.1.70), encoded by NODE_4_387117_386086.
- H2O + NAD + 3,4-Dihydroxymandelaldehyde <=> 2 H+ + NADH + Dihydroxymandelic acid in the cytosol. 3,4-Dihydroxymandelaldehyde:NAD+ oxidoreductase (EC 1.2.1.3, 1.1.1.70), encoded by NODE_4_387117_386086.
- H2O + NAD + 3-Methoxy-4-hydroxyphenylglycolaldehyde <=> 2 H+ + NADH + Vanillylmandelic acid in the cytosol. 3-Methoxy-4-hydroxyphenylglycolaldehyde:NAD+ oxidoreductase (EC 1.2.1.3, 1.1.1.70), encoded by NODE_4_387117_386086.
- H2O + NAD + 5-Hydroxyindoleacetaldehyde <=> 2 H+ + NADH + 5-Hydroxyindoleacetate in the cytosol. 5-Hydroxyindoleacetaldehyde:NAD+ oxidoreductase (EC 1.2.1.3, 1.1.1.70), encoded by NODE_4_387117_386086.
- H2O + NAD + N4-Acetylaminobutanal <=> 2 H+ + NADH + 4-Acetamidobutanoate in the cytosol. N4-Acetylaminobutanal:NAD+ oxidoreductase (EC 1.2.1.3, 1.1.1.70), encoded by NODE_4_387117_386086.
- H2O + NAD + 2-Chloroethanal <=> 2 H+ + NADH + Chloroacetic acid in the cytosol. Chloroacetaldehyde:NAD+ oxidoreductase (EC 1.2.1.3, 1.1.1.70), encoded by NODE_4_387117_386086.
- H2O + NAD + Perillaldehyde <=> 2 H+ + NADH + Perillic acid in the cytosol. Aldehyde:NAD+ oxidoreductase (EC 1.2.1.3, 1.1.1.70), encoded by NODE_4_387117_386086.
- H2O + NAD + octanal <=> 2 H+ + NADH + octanoate in the cytosol. 1-octanal dehydrogenase (NAD+) (EC 1.2.1.3, 1.1.1.70), encoded by NODE_4_387117_386086.
- H2O + NAD + 1-Octanal <=> 2 H+ + NADH + octanoate in the cytosol. fatty aldehyde dehydrogenase (EC 1.2.1.3, 1.1.1.70), encoded by NODE_4_387117_386086.
- 4 O2 + 2 3-Hydroxyanthranilate => 2 H+ + 2 H2O2 + 2 O2- + Cinnavalininate in the cytosol. Hydorogen-peroxide:hydrogen-peroxide oxidoreductase (EC 1.11.1.6, 1.11.1.21), encoded by NODE_6_95052_96824 or NODE_8_142559_144292 or NODE_8_140673_142424.
- H2O + NAD + 3-Butyn-1-al <=> 2 H+ + NADH + 3-Butynoate in the cytosol. 3-Butyn-1-al:NAD+ oxidoreductase (EC 1.2.1.3, 1.1.1.70), encoded by NODE_4_387117_386086.
- H2O + NAD + 2-Oxopropanal => 2 H+ + Pyruvate + NADH in the cytosol. ALDEHYDE DEHYDROGENASE (EC 1.2.1.3, 1.1.1.70), encoded by NODE_4_387117_386086.

Genes: NODE_6_95052_96824, NODE_8_142559_144292, NODE_8_140673_142424, NODE_4_387117_386086